I49 (AGStecher/OMM12-Resource): androstenedione degradation
Organism: Limosilactobacillus reuteri
20 reactions and 2 genes.

1. Succinyl-CoA:acetyl-CoA C-acyltransferase (rxn00598_c0), EC 2.3.1.9, 2.3.1.16
   CoA + 3-Oxoadipyl-CoA → Acetyl-CoA + Succinyl-CoA  (cytosol)
   Genes: QQR15524_1

2. acetyl-CoA:propanoyl-CoA 2-C-acetyltransferase (rxn00676_c0), EC 2.3.1.9, 2.3.1.16
   Acetyl-CoA + Propionyl-CoA ⇌ CoA + 2-Methylacetoacetyl-CoA  (cytosol)
   Genes: QQR15524_1

3. butanoyl-CoA:acetyl-CoA C-butanoyltransferase (rxn00874_c0), EC 2.3.1.9, 2.3.1.16
   Acetyl-CoA + Butyryl-CoA ⇌ CoA + 3-Oxohexanoyl-CoA  (cytosol)
   Genes: QQR15524_1

4. Octanoyl-CoA:acetyl-CoA C-acyltransferase (rxn02680_c0), EC 2.3.1.9, 2.3.1.16
   Acetyl-CoA + Octanoyl-CoA ⇌ CoA + 3-Oxodecanoyl-CoA  (cytosol)
   Genes: QQR15524_1

5. myristoyl-CoA:acetylCoA C-myristoyltransferase (rxn02804_c0), EC 2.3.1.9, 2.3.1.16
   Acetyl-CoA + Myristoyl-CoA ⇌ CoA + 3-Oxopalmitoyl-CoA  (cytosol)
   Genes: QQR15524_1

6. Decanoyl-CoA:acetyl-CoA C-acyltransferase (rxn03243_c0), EC 2.3.1.9, 2.3.1.16
   Acetyl-CoA + Decanoyl-CoA ⇌ CoA + 3-Oxododecanoyl-CoA  (cytosol)
   Genes: QQR15524_1

7. Hexanoyl-CoA:acetyl-CoA C-acyltransferase (rxn03248_c0), EC 2.3.1.9, 2.3.1.16
   Acetyl-CoA + Hexanoyl-CoA ⇌ CoA + 3-Oxooctanoyl-CoA  (cytosol)
   Genes: QQR15524_1

8. rxn03796 (rxn03796_c0), EC 2.3.1.9, 2.3.1.16
   CoA + Benzoyl acetyl-CoA ⇌ H+ + Acetyl-CoA + Benzoyl-CoA  (cytosol)
   Genes: QQR15524_1

9. Acyl-CoA:acetyl-CoA C-acyltransferase (rxn05831_c0), EC 2.3.1.9, 2.3.1.16
   Acetyl-CoA + Acyl-CoA ⇌ CoA + 3-Oxoacyl-CoA  (cytosol)
   Genes: QQR15524_1

10. Lauroyl-CoA:acetyl-CoA C-acyltransferase (rxn06510_c0), EC 2.3.1.9, 2.3.1.16
   Acetyl-CoA + Lauroyl-CoA ⇌ CoA + 3-Oxotetradecanoyl-CoA  (cytosol)
   Genes: QQR15524_1

11. rxn07681 (rxn07681_c0), EC 2.3.1.9, 2.3.1.16
   Acetyl-CoA + OPC6-CoA ⇌ CoA + 3-Oxo-OPC8-CoA  (cytosol)
   Genes: QQR15524_1

12. rxn07685 (rxn07685_c0), EC 2.3.1.9, 2.3.1.16
   Acetyl-CoA + OPC4-CoA ⇌ CoA + 3-Oxo-OPC6-CoA  (cytosol)
   Genes: QQR15524_1

13. rxn07689 (rxn07689_c0), EC 2.3.1.9, 2.3.1.16
   Acetyl-CoA + (+)-7-Isojasmonic acid CoA ⇌ CoA + 3-Oxo-OPC4-CoA  (cytosol)
   Genes: QQR15524_1

14. rxn07727 (rxn07727_c0), EC 2.3.1.9, 2.3.1.16
   Acetyl-CoA + (4Z,7Z,10Z,13Z,16Z,19Z)-Docosahexaenoyl-CoA ⇌ CoA + (6Z,9Z,12Z,15Z,18Z,21Z)-3-Oxotetracosahexa-6,9,12,15,18,21-enoyl-CoA  (cytosol)
   Genes: QQR15524_1

15. rxn07743 (rxn07743_c0), EC 2.3.1.9, 2.3.1.16
   Acetyl-CoA + (4Z,7Z,10Z,13Z,16Z)-Docosapentaenoyl-CoA ⇌ CoA + (6Z,9Z,12Z,15Z,18Z)-3-Oxotetracosapenta-6,9,12,15,18-enoyl-CoA  (cytosol)
   Genes: QQR15524_1

16. 7-methyl-3-oxo-6-octenoyl-CoA:acetyl-CoA C-acyltransferase (rxn07880_c0), EC 2.3.1.9, 2.3.1.16
   CoA + 7-Methyl-3-oxo-6-octenoyl-CoA ⇌ Acetyl-CoA + 5-Methylhex-4-enoyl-CoA  (cytosol)
   Genes: QQR15524_1

17. 3-methylcrotonyl-CoA:acetyl-CoA C-acyltransferase (rxn07884_c0), EC 2.3.1.9, 2.3.1.16
   CoA + 5-Methyl-3-oxo-4-hexenoyl-CoA ⇌ H+ + Acetyl-CoA + Dimethylacryloyl-CoA  (cytosol)
   Genes: QQR15524_1

18. acetyl-CoA C-acyltransferase, putative / 3-ketoacyl-CoA thiolase, putative (rxn03288_c0), EC 2.3.1.9, 2.3.1.16
   CoA + 3alpha,7alpha-Dihydroxy-5beta-24-oxocholestanoyl-CoA → Propionyl-CoA + Chenodeoxyglycocholoyl-CoA  (cytosol)
   Genes: QQR15524_1

19. propanal:NAD+ oxidoreductase (CoA-acylating) (rxn09944_c0), EC 1.2.1.87
   NAD + CoA + Propanal ⇌ H+ + NADH + Propionyl-CoA  (cytosol)
   Genes: QQR14038_1

20. 3-ketoacyl-CoA thiolase (rxn08767_c0), EC 2.3.1.9, 2.3.1.16
   CoA + 3-Oxostearoyl-CoA → H+ + Acetyl-CoA + Palmitoyl-CoA  (cytosol)
   Genes: QQR15524_1

Genes: QQR15524_1, QQR14038_1